CLasA4_BM7 (cristalzucsd/Liberibacter): Peptidoglycan Biosynthesis
Organism: an organism or community that the file does not name
6 reactions and 6 genes.

reaction | equation | compartment | EC | gene rule | PMID
ALAALAr: D-alanine-D-alanine ligase (reversible) | ATP + 2 D-Alanine ⇌ H+ + ADP + Phosphate + D-Alanyl-D-alanine | cytosol | 6.3.2.4 | VBICanLib130745_1136 | -
UGMDDS: UDP-N-acetylmuramoyl-L-alanyl-D-glutamyl-meso-2,6-diaminopimeloyl-D-alanyl-D-alanine synthetase | ATP + D-Alanyl-D-alanine + UDP-N-acetylmuramoyl-L-alanyl-D-gamma-glutamyl-meso-2,6-diaminopimelate → H+ + ADP + Phosphate + UDP-N-acetylmuramoyl-L-alanyl-D-glutamyl-meso-2,6-diaminopimeloyl-D-alanyl-D-alanine | cytosol | 6.3.2.10 | VBICanLib130745_1052 | -
PAPPT3: Phospho-N-acetylmuramoyl-pentapeptide-transferase (meso-2,6-diaminopimelate) | UDP-N-acetylmuramoyl-L-alanyl-D-glutamyl-meso-2,6-diaminopimeloyl-D-alanyl-D-alanine + Undecaprenyl phosphate → UMP + Undecaprenyl-diphospho-N-acetylmuramoyl-L-alanyl-D-glutamyl-meso-2,6-diaminopimeloyl-D-alanyl-D-alanine | cytosol | 2.7.8.13 | VBICanLib130745_1051 | -
UAGPT3: UDP-N-acetylglucosamine-N-acetylmuramyl-(pentapeptide)pyrophosphoryl-undecaprenol N-acetylglucosamine transferase | Undecaprenyl-diphospho-N-acetylmuramoyl-L-alanyl-D-glutamyl-meso-2,6-diaminopimeloyl-D-alanyl-D-alanine + UDP-N-acetyl-D-glucosamine → H+ + UDP + Undecaprenyl-diphospho-N-acetylmuramoyl-(N-acetylglucosamine)-L-ala-D-glu-meso-2,6-diaminopimeloyl-D-ala-D-ala | cytosol | 2.4.1.227 | VBICanLib130745_1048 | -
UAAGDS: UDP-N-acetylmuramoyl-L-alanyl-D-glutamyl-meso-2,6-diaminopimelate synthetase | ATP + Meso-2,6-Diaminoheptanedioate + UDP-N-acetylmuramoyl-L-alanyl-D-glutamate → H+ + ADP + Phosphate + UDP-N-acetylmuramoyl-L-alanyl-D-gamma-glutamyl-meso-2,6-diaminopimelate | cytosol | 6.3.2.13 | VBICanLib130745_1053 | -
UDCPDP: Undecaprenyl-diphosphatase | H2O + Undecaprenyl diphosphate → H+ + Phosphate + Undecaprenyl phosphate | cytosol | - | VBICanLib130745_0656 | -